AGORA 1.03 Clostridium cellobioparum DSM 1351 = ATCC 15832, a genome-scale metabolic model of Clostridium cellobioparum DSM 1351 = ATCC 15832: subsystems with one or two reactions

Ascorbate and aldarate metabolism
- 2-Dehydro-3-deoxy-L-pentonate → 2,5-Dioxopentanoate + Water in the cytosol. 2-Dehydro-3-deoxy-L-arabinonate hydro-lyase, encoded by g.240320.CDS.3036.
- D-Galactarate → 5-Dehydro-4-deoxy-D-glucarate + Water in the cytosol. galactarate dehydratase (EC 4.2.1.42), encoded by g.240320.CDS.3213.

Aminobenzoate degradation
- 4-hydroxybenzoate + proton ⇌ carbon dioxide + Phenol in the cytosol. 4 hydroxybenzoate carboxy lyase phenol forming, encoded by g.240320.CDS.5225.
- 4-nitrophenyl phosphate(2-) + Water → proton + hydrogenphosphate + 4-Hydroxynitrobenzene, p-Nitrophenol in the cytosol. 4-Nitrophenyl phosphate phosphohydrolase, encoded by g.240320.CDS.5262 or g.240320.CDS.4498 or g.240320.CDS.849.

Methane metabolism
- D-arabino-6-Phospho-hex-3-ulose ⇌ D-Fructose 6-phosphate in the cytosol. 6-phospho-3-hexuloisomerase, encoded by g.240320.CDS.3615.

Glutathione metabolism
- L-cysteinylglycine + Water → L-cysteine + Glycine in the cytosol. Alanyl Aminopeptidase (Cys-Gly) (EC 3.4.11.1, 3.4.11.2, 3.4.11.23), encoded by (g.240320.CDS.836 or g.240320.CDS.3405 or g.240320.CDS.4875) or g.240320.CDS.1439 or g.240320.CDS.3842.
- 5-oxoprolinate + ATP + 2 Water → ADP + L-glutamate(1-) + proton + hydrogenphosphate in the cytosol. 5-Oxoproline Amidohydrolase (ATP-Hydrolysing) (Ir), encoded by g.240320.CDS.119.

Benzoate degradation
- 2-Carboxy-2,5-dihydro-5-oxofuran-2-acetate + proton → 5-Oxo-4,5-dihydrofuran-2-acetate + carbon dioxide in the cytosol. 4-carboxymuconolactone decarboxylase (EC 4.1.1.44), encoded by g.240320.CDS.1906.

Nucleotide sugar metabolism
- dTTP + D-Glucose 1-phosphate + proton → dTDP-glucose(2-) + Diphosphate in the cytosol. Glucose-1-Phosphate Thymidylyltransferase (EC 2.7.7.24), encoded by g.240320.CDS.3866.
- dTDP-glucose(2-) → dTDP-4-dehydro-6-deoxy-alpha-D-glucose(2-) + Water in the cytosol. DTDPglucose 4, 6-Dehydratase (EC 4.2.1.46), encoded by g.240320.CDS.3213.

tRNA Charging
- L-Glutamyl-tRNA(Glu) + proton + Nicotinamide adenine dinucleotide phosphate - reduced → L-Glutamate 1-semialdehyde + Nicotinamide adenine dinucleotide phosphate + tRNA (Glu) in the cytosol. glutamyl-tRNA reductase (EC 1.2.1.70), encoded by g.240320.CDS.1583 or g.240320.CDS.2127.
- ATP + L-glutamate(1-) + tRNA (Glu) → AMP + L-Glutamyl-tRNA(Glu) + Diphosphate in the cytosol. Glutamyl-tRNA synthetase (EC 6.1.1, 6.1.1.17, 6.1.1.24), encoded by g.240320.CDS.3294.

Tetrahydrobiopterin metabolism
- GTP + Water → 7,8-dihydroneopterin 3-triphosphate(4-) + Formate + proton in the cytosol. GTP Cyclohydrolase I (EC 3.5.4.16), encoded by g.240320.CDS.332.

Squalene and cholesterol synthesis
- 2 proton + Hydroxymethylglutaryl-CoA + 2 Nicotinamide adenine dinucleotide - reduced → Coenzyme A + (R)-mevalonate + 2 Nicotinamide adenine dinucleotide in the cytosol. Hydroxymethylglutaryl CoA reductase (ir), encoded by g.240320.CDS.4077.
- Coenzyme A + proton + Hydroxymethylglutaryl-CoA ⇌ Acetoacetyl-CoA + Acetyl-CoA + Water in the cytosol. Hydroxymethylglutaryl CoA synthase (EC 2.3.3.10), encoded by g.240320.CDS.4302.

Butanoate metabolism
- Hydroxymethylglutaryl-CoA → acetoacetate + Acetyl-CoA in the cytosol. Hydroxymethylglutaryl-CoA lyase (EC 4.1.3.4), encoded by g.240320.CDS.4226.

Biosynthesis of siderophore group nonribosomal peptides
- Water + Isochorismate → 2,3-Dihydro-2,3-dihydroxybenzoate + pyruvate in the cytosol. isochorismatase (EC 3.3.2.1), encoded by g.240320.CDS.4790.
- Isochorismate → pyruvate + Salicylic acid, o-Hydroxybenzoic acid in the cytosol. Isochorismate pyruvate-lyase (salicylate-forming), encoded by g.240320.CDS.4026.

Lipopolysaccharide biosynthesis
- CTP + 3-Deoxy-D-manno-2-octulosonate → CMP-3-deoxy-D-manno-octulosonate + Diphosphate in the cytosol. 3-deoxy-manno-octulosonate cytidylyltransferase (EC 2.7.7.38), encoded by g.240320.CDS.4828.
- dTDP-4-dehydro-6-deoxy-L-mannose(2-) + proton + Nicotinamide adenine dinucleotide phosphate - reduced ⇌ dTDP-L-rhamnose + Nicotinamide adenine dinucleotide phosphate in the cytosol. dTDP-4-dehydrorhamnose reductase, reversible, encoded by g.240320.CDS.3168 or g.240320.CDS.3168.

Taurine and hypotaurine metabolism
- L-cysteate(1-) + proton → carbon dioxide + Taurine in the cytosol. 3-Sulfoalanine Carboxy-Lyase (EC 4.1.1.15, 4.1.1.29), encoded by g.240320.CDS.1922 or g.240320.CDS.4000.

O-Glycan degradation
- GT1b + Water → N-acetylneuraminate + GD1b in the cytosol. Sialidase, Cytosol (Neu2), encoded by g.240320.CDS.4202 or g.240320.CDS.1333 or g.240320.CDS.3545 or g.240320.CDS.5223 or g.240320.CDS.887 or g.240320.CDS.1244 or g.240320.CDS.4257 or g.240320.CDS.3512 or g.240320.CDS.1874.

Naphthalene degradation
- 2-Methylnaphthalene + Fumarate → Naphthyl-2-methyl-succinic acid in the cytosol. Spore photoproduct lyase (EC 4.1.99.-), encoded by g.240320.CDS.4026.

Oxidative phosphorylation
- Water + Diphosphate → proton + 2 hydrogenphosphate in the cytosol. Inorganic Diphosphatase (EC 3.6.1.1), encoded by g.240320.CDS.2081 or g.240320.CDS.5216.

Miscellaneous
- Water + triphosphate(5-) → proton + hydrogenphosphate + Diphosphate in the cytosol. Inorganic Triphosphatase (EC 3.6.1.25), no gene assigned.
- Hydrogen peroxide + methanol → formaldehyde + 2 Water in the cytosol. Peroxidase (Multiple Substrates) (EC 1.11.1.21, 1.11.1.6, 1.11.1.7), encoded by g.240320.CDS.4801.

Vitamin A metabolism
- Nicotinamide adenine dinucleotide + All-trans-Retinol ⇌ proton + Nicotinamide adenine dinucleotide - reduced + All-trans-Retinal in the cytosol. Retinol Dehydrogenase (All-Trans) (EC 1.1.1.1, 1.1.1.105), encoded by g.240320.CDS.3193 or g.240320.CDS.1661 or g.240320.CDS.3066.

Carbon fixation in photosynthetic organisms
- Water + Sedoheptulose 1,7-bisphosphate → hydrogenphosphate + Sedoheptulose 7-phosphate in the cytosol. Sedoheptulose 1,7-bisphosphate 1-phosphohydrolase, encoded by g.240320.CDS.1551 or g.240320.CDS.1628.

Selenoamino acid metabolism
- Water + Se-Adenosylselenohomocysteine → Adenosine + Selenohomocysteine in the cytosol. Se-Adenosylselenohomocysteine Hydrolase (EC 3.3.1.1), encoded by g.240320.CDS.4790.
- Selenohomocysteine + L-serine → Water + Selenocystathionine in the cytosol. Selanocystathionine Beta-Synthase (EC 4.2.1.22), encoded by g.240320.CDS.1133.

Bile acid synthesis
- Nicotinamide adenine dinucleotide + 5beta-cholestane-3alpha,7alpha,26-triol ⇌ proton + Nicotinamide adenine dinucleotide - reduced + 3alpha,7alpha-dihydroxy-5beta-cholestan-26-al in the cytosol. Alcohol Dehydrogenase Bile Acid Biosynthesis, encoded by g.240320.CDS.3066 or g.240320.CDS.1661 or g.240320.CDS.3193.